One subsystem of 147206.0 (lanl/friendlyNets), a genome-scale metabolic model of Collinsella stercoris: 3 reactions.
The model file names no subsystems; reactions are grouped by the subsystem or pathway that their identifiers have in BiGG, VMH, KEGG or MetaCyc, so a group may be only a fragment of its pathway.

reaction | equation | compartment | EC | gene rule | PMID
RXN-8629 | DIHYDROLIPOYL-GCVH + NAD → PROTEIN-LIPOYLLYSINE + NADH + H+ | cytosol | 1.8.1.4 | - | -
glycine:H-protein-lipoyllysine oxidoreductase (decarboxylating, acceptor-amino-methylating) | Glycine + H+ + PROTEIN-LIPOYLLYSINE → CO2 + AMINOMETHYLDIHYDROLIPOYL-GCVH | cytosol | 1.4.4.2 | - | -
[protein]-8-S-aminomethyldihydrolipoyllysine:tetrahydrofolate aminomethyltransferase (ammonia-forming) | AMINOMETHYLDIHYDROLIPOYL-GCVH + Tetrahydrofolate → NH3 + 5-10-Methylenetetrahydrofolate + DIHYDROLIPOYL-GCVH | cytosol | 2.1.2.10 | - | -

Subsystem: glycine biosynthesis II